# Phospholipid Biosynthesis CL(19:0cycw7/16:1(9Z)/19:0cycw7/18:1(9Z)) (SMP0121723, PW123031)

Organism: Pseudomonas aeruginosa
Category: Metabolic
Propagated by homology from PW001396

## Summary
Phospholipids are membrane components in P. aeruginosa. All phospholipids contain sn-glycerol-3-phosphate esterified with fatty acids at the sn-1 and sn-2 positions. The reaction starts from a glycerone phosphate (dihydroxyacetone phosphate) produced in glycolysis. The glycerone phosphate is transformed into an sn-glycerol 3-phosphate (glycerol 3 phosphate) by NADPH-driven glycerol-3-phosphate dehydrogenase. sn-Glycerol 3-phosphate is transformed to a 1-acyl-sn-glycerol 3-phosphate (lysophosphatidic acid). This can be achieved by an sn-glycerol-3-phosphate acyltransferase that interacts either with a long-chain acyl-CoA or with an acyl-[acp]. The 1-acyl-sn-glycerol 3-phosphate is transformed into a 1,2-diacyl-sn-glycerol 3-phosphate (phosphatidic acid) through a 1-acylglycerol-3-phosphate O-acyltransferase. This compound is then converted into a CPD-diacylglycerol through a CTP phosphatidate cytididyltransferase. CPD-diacylglycerol can be transformed either into an L-1-phosphatidylserine or an L-1-phosphatidylglycerol-phosphate through a phosphatidylserine synthase or a phosphatidylglycerophosphate synthase, respectively. The L-1-phosphatidylserine transforms into L-1-phosphatidylethanolamine through a phosphatidylserine decarboxylase. On the other hand, L-1-phosphatidylglycerol-phosphate gets transformed into an L-1-phosphatidyl-glycerol through a phosphatidylglycerophosphatase. These 2 products combine to produce a cardiolipin and an ethanolamine. The L-1 phosphatidyl-glycerol can also interact with cardiolipin synthase resulting in a glycerol and a cardiolipin.

## Steps
1. Dihydroxyacetone phosphate + Hydrogen Ion + NADPH => NADP + Glycerol 3-phosphate; catalysed by glycerol-3-phosphate dehydrogenase (aerobic); EC 1.1.1.94
2. CDP-DG(19:0cycw7/18:1(9Z)) + Glycerol 3-phosphate => Cytidine monophosphate + Hydrogen Ion + PGP(19:0cycw7/18:1(9Z)); EC 2.7.8.5
3. Water + PGP(19:0cycw7/18:1(9Z)) => PG(19:0cycw7/18:1(9Z)) + Phosphate; catalysed by phosphatidylglycerophosphatase
4. PG(19:0cycw7/18:1(9Z)) + PG(19:0cycw7/16:1(9Z)) => CL(19:0cycw7/16:1(9Z)/19:0cycw7/18:1(9Z)) + Glycerol; catalysed by cardiolipin synthase (clsA); EC 2.7.8.-
5. acyl-[acp] + Glycerol 3-phosphate => a holo-[acyl-carrier protein] + LPA(19:0cycw7/0:0); catalysed by Glycerol-3-phosphate acyltransferase (plsB); EC 2.3.1.15
6. LPA(19:0cycw7/0:0) + Palmitoleyl-CoA => Coenzyme A + PA(19:0cycw7/16:1(9Z))
7. Cytidine triphosphate + Hydrogen Ion + PA(19:0cycw7/16:1(9Z)) => CDP-DG(19:0cycw7/16:1(9Z)) + Pyrophosphate
8. CDP-DG(19:0cycw7/16:1(9Z)) + L-Serine => Cytidine monophosphate + PS(19:0cycw7/16:1(9Z)) + Hydrogen Ion
9. PS(19:0cycw7/16:1(9Z)) + Hydrogen Ion => Carbon dioxide + PE(19:0cycw7/16:1(9Z)); catalysed by Phosphatidylserine decarboxylase proenzyme (psd)
10. PG(19:0cycw7/18:1(9Z)) + PE(19:0cycw7/16:1(9Z)) => CL(19:0cycw7/16:1(9Z)/19:0cycw7/18:1(9Z)) + Ethanolamine
11. LPA(19:0cycw7/0:0) + acyl-[acp] => a holo-[acyl-carrier protein] + PA(19:0cycw7/16:1(9Z)); EC 2.3.1.51
12. 11,12-Methyleneoctadecanoyl-CoA + Glycerol 3-phosphate => Coenzyme A + LPA(19:0cycw7/0:0); catalysed by Glycerol-3-phosphate acyltransferase (plsB)

## Linked pathways
Glycolysis and Pyruvate Dehydrogenase (SMP0000807) via Dihydroxyacetone phosphate

## Proteins
Cardiolipin synthase A (clsA, B7V5T6); acyl-[acp]; Phosphatidylserine decarboxylase proenzyme (psd, A6VD70); Glycerol-3-phosphate acyltransferase (plsB, B7V2U0)

## Metabolites
11,12-Methyleneoctadecanoyl-CoA; CDP-DG(19:0cycw7/16:1(9Z)); CDP-DG(19:0cycw7/18:1(9Z)); CL(19:0cycw7/16:1(9Z)/19:0cycw7/18:1(9Z)); Carbon dioxide; Coenzyme A; Cytidine monophosphate; Cytidine triphosphate; Dihydroxyacetone phosphate; Ethanolamine; Glycerol; Glycerol 3-phosphate; Hydrogen Ion; L-Serine; LPA(19:0cycw7/0:0); NADP; NADPH; PA(19:0cycw7/16:1(9Z)); PE(19:0cycw7/16:1(9Z)); PG(19:0cycw7/16:1(9Z)); PG(19:0cycw7/18:1(9Z)); PGP(19:0cycw7/18:1(9Z)); PS(19:0cycw7/16:1(9Z)); Palmitoleyl-CoA; Phosphate; Pyrophosphate; Water; a holo-[acyl-carrier protein]